Biosynthesis of unsaturated fatty acids in Rickettsia conorii (strain ATCC VR-613 / Malish 7)
Subsystem of Path2Models BMID000000140624, a genome-scale metabolic model of Rickettsia conorii (strain ATCC VR-613 / Malish 7). It holds 7 reactions and 5 genes.
The model assigns no subsystems; reactions are grouped by the KEGG pathway of their KEGG reaction, so a group may be only a fragment of its pathway. Arrows are two-way because the pipeline did not curate directions.

reaction | equation | compartment | EC | gene rule | PMID
R07765 | H(+) + NADH(2-) + (2E)-Octadecenoyl-[acp] <-> Octadecanoyl-[acyl-carrier protein] + NAD(+) | intracellular | 1.3.1.93 | fabI | -
Acyl-[acyl-carrier-protein],hydrogen-donor:oxygen oxidoreductase | Oleoyl-[acyl-carrier protein] + 2 H2O + an oxidized electron acceptor <-> Octadecanoyl-[acyl-carrier protein] + AH2 + dioxygen | intracellular | 1.14.19.2 | RC_RS00325 | -
steroyl-CoA,hydrogen-donor:oxygen oxidoreductase | 2 H(+) + 2 ferrocytochrome b5 + stearoyl-CoA(4-) + dioxygen <-> 2 ferricytochrome b5 + 2 H2O + oleoyl-CoA(4-) | intracellular | 1.14.19.1 | RC_RS00325 | -
R07764 | H2O + (2E)-Octadecenoyl-[acp] <-> 3-Hydroxyoctadecanoyl-[acp] | intracellular | 4.2.1.134 | fabZ | -
R07763 | H(+) + 3-Oxostearoyl-[acp] + NADPH <-> 3-Hydroxyoctadecanoyl-[acp] + NADP(+) | intracellular | 1.1.1.100 | fabG | -
R07759 | H(+) + 3-oxooctadecanoyl-CoA(4-) + NADPH <-> 3-hydroxyoctadecanoyl-CoA(4-) + NADP(+) | intracellular | 1.1.1.-, 1.1.1.211, 1.1.1.330 | fabG | -
R07762 | CO(2) + 3-Oxostearoyl-[acp] + holo-[acyl-carrier protein] <-> carboxyacetyl-[acyl-carrier protein] + palmitoyl-[acyl-carrier protein] | intracellular | 2.3.1.179, 2.3.1.199, 2.3.1.41 | fabF | -